NT5002 (franciscozorrilla/melanie_screen_GEMs): Central Metabolism
Organism: an organism or community that the file does not name
3 reactions and 6 genes.
The model file names no subsystems; reactions are grouped by the subsystem or pathway that their identifiers have in BiGG, VMH, KEGG or MetaCyc, so a group may be only a fragment of its pathway.

- Menaquinone 8 [cytosol] + Succinate [cytosol] + 2 H+ [periplasm] => Fumarate [cytosol] + 2 H+ [cytosol] + Menaquinol 8 [cytosol]. Fumarate reductase / succinate dehydrogenase (irreversible) (periplasmic, membrane potential dissipating), encoded by NZ_CP072255_1_3378 and NZ_CP072255_1_3379 and NZ_CP072255_1_3380.
- Myo-Inositol + NAD+ => H+ + NADH + 2-Inosose in the cytosol. Inositol 2-dehydrogenase (EC 1.1.1.18), encoded by NZ_CP072255_1_2411 or NZ_CP072255_1_3765.
- ATP + Phosphate + Pyruvate => AMP + H+ + Phosphoenolpyruvate + Diphosphate in the cytosol. Pyruvate,phosphate dikinase. (EC 2.7.9.1), encoded by NZ_CP072255_1_1100.